A KEGG organism pathway
Organism: Clostridium botulinum B Eklund 17B (NRP) (Prokaryotes > Bacteria > Clostridia > Clostridium)
The steps and any description are KEGG's general ones. This genome's genes are matched to them by orthology.

Reactions
- Dihydropteroate => Dihydrofolate. ATP + Dihydropteroate + L-Glutamate <=> ADP + Orthophosphate + Dihydrofolate (R02237, EC 6.3.2.12, 6.3.2.17). Catalysed by dihydrofolate synthase / folylpolyglutamate synthase: CLL_A2503.
- Dihydrofolate <=> Tetrahydrofolate. Tetrahydrofolate + NAD+ <=> Dihydrofolate + NADH + H+ (R00936, EC 1.5.1.3). Catalysed by dihydrofolate reductase: folA (CLL_A3449).
- Dihydrofolate <=> Tetrahydrofolate. Tetrahydrofolate + NADP+ <=> Dihydrofolate + NADPH + H+ (R00939, EC 1.5.1.3). Catalysed by dihydrofolate reductase: folA.
- GTP => 2,5-Diamino-6-(5-phospho-D-ribosylamino)pyrimidin-4(3H)-one. GTP + 4 H2O <=> Formate + 2,5-Diamino-6-(5-phospho-D-ribosylamino)pyrimidin-4(3H)-one + 2 Orthophosphate (R00425, EC 3.5.4.25). Catalysed by 3,4-dihydroxy 2-butanone 4-phosphate synthase / GTP cyclohydrolase II: CLL_A1297.
- 7-Carboxy-7-carbaguanine => 7-Cyano-7-carbaguanine. 2 ATP + Ammonia + 7-Carboxy-7-carbaguanine <=> 2 AMP + 2 Diphosphate + 7-Cyano-7-carbaguanine (R09978, EC 6.3.4.20). Catalysed by 7-cyano-7-deazaguanine synthase: CLL_A1980.
- GTP => (8S)-3',8-Cyclo-7,8-dihydroguanosine 5'-triphosphate. GTP + S-Adenosyl-L-methionine + Reduced acceptor <=> (8S)-3',8-Cyclo-7,8-dihydroguanosine 5'-triphosphate + 5'-Deoxyadenosine + L-Methionine + Acceptor (R09394, EC 4.1.99.22). Catalysed by GTP 3',8-cyclase: moaA (CLL_A1165).
- (8S)-3',8-Cyclo-7,8-dihydroguanosine 5'-triphosphate => Precursor Z. (8S)-3',8-Cyclo-7,8-dihydroguanosine 5'-triphosphate + H2O <=> Precursor Z + Diphosphate (R11372, EC 4.6.1.17). Catalysed by cyclic pyranopterin monophosphate synthase: moaC (CLL_A1164).
- 4-(beta-D-Ribofuranosyl)aniline 5'-phosphate + 6-Hydroxymethyl-7,8-dihydropterin diphosphate => N-[(7,8-Dihydropterin-6-yl)methyl]-4-(beta-D-ribofuranosyl)aniline 5'-phosphate. 6-Hydroxymethyl-7,8-dihydropterin diphosphate + 4-(beta-D-Ribofuranosyl)aniline 5'-phosphate <=> N-[(7,8-Dihydropterin-6-yl)methyl]-4-(beta-D-ribofuranosyl)aniline 5'-phosphate + Diphosphate (R10339, EC 2.5.1.105). Catalysed by 7,8-dihydropterin-6-yl-methyl-4-(beta-D-ribofuranosyl)aminobenzene 5'-phosphate synthase: CLL_A2950.
- Dihydrofolate <=> Folate. Dihydrofolate + NAD+ <=> Folate + NADH + H+ (R02235, EC 1.5.1.3). Catalysed by dihydrofolate reductase: folA.
- Folate => Tetrahydrofolate. Tetrahydrofolate + 2 NAD+ <=> Folate + 2 NADH + 2 H+ (R00937, EC 1.5.1.3). Catalysed by dihydrofolate reductase: folA.
- Tetrahydrofolate <=> THF-L-glutamate. ATP + Tetrahydrofolate + L-Glutamate <=> ADP + Orthophosphate + THF-L-glutamate (R00942, EC 6.3.2.17). Catalysed by dihydrofolate synthase / folylpolyglutamate synthase: CLL_A2503.
- Folate => Tetrahydrofolate. Tetrahydrofolate + 2 NADP+ <=> Folate + 2 NADPH + 2 H+ (R00940, EC 1.5.1.3). Catalysed by dihydrofolate reductase: folA.
- Dihydrofolate <=> Folate. Dihydrofolate + NADP+ <=> Folate + NADPH + H+ (R02236, EC 1.5.1.3). Catalysed by dihydrofolate reductase: folA.
- 7,8-Dihydrobiopterin => Tetrahydrobiopterin. Tetrahydrobiopterin + NADP+ <=> 7,8-Dihydrobiopterin + NADPH + H+ (R11765, EC 1.5.1.3). Catalysed by dihydrofolate reductase: folA.
- Molybdoenzyme molybdenum cofactor => Cytidylyl molybdenum cofactor. Molybdoenzyme molybdenum cofactor + CTP <=> Cytidylyl molybdenum cofactor + Diphosphate (R11582, EC 2.7.7.76). Catalysed by molybdenum cofactor cytidylyltransferase: CLL_A0650, CLL_A1162.
- THF-polyglutamate <=> THF-polyglutamate. ATP + THF-polyglutamate(n) + L-Glutamate <=> ADP + Orthophosphate + THF-polyglutamate(n+1) (R04241, EC 6.3.2.17). Catalysed by dihydrofolate synthase / folylpolyglutamate synthase: CLL_A2503.

This pathway is Folate biosynthesis - Clostridium botulinum B Eklund 17B (NRP).
KEGG pathway cbk00790
Class: Metabolism > Metabolism of cofactors and vitamins
